AGORA2 Salmonella enterica subsp enterica serovar Pomona str ATCC 10729: Tryptophan metabolism
Organism: Salmonella enterica subsp enterica serovar Pomona str ATCC 10729
16 reactions and 24 genes.

- 5-hydroxy-L-tryptophan + H+ → CO2 + Serotonin in the cytosol. 5-Hydroxy-L-Tryptophan Decarboxy-Lyase (EC 4.1.1.28), encoded by SEEPO729_RS21435 or WP_001005549.1.
- 5-hydroxykynurenine + H+ → 5-Hydroxykynurenamine + CO2 in the cytosol. 5-Hydroxykynurenamine Decarboxy-Lyase (EC 4.1.1.28), encoded by WP_001005549.1 or SEEPO729_RS21435.
- 2 Acetyl-CoA ⇌ Acetoacetyl-CoA + CoA in the cytosol. Acetyl Coenzyme A C-Acetyltransferase (EC 2.3.1.9), encoded by (SEEPO729_RS22090 or SEEPO729_RS06845) or (SEEPO729_RS22090 or SEEPO729_RS06845 or SEEPO729_RS04185).
- chorismate + L-glutamine → anthranilate + L-glutamate + H+ + Pyruvate in the cytosol. anthranilate synthase (EC 4.1.3.27), encoded by 941188.3.507_2_5.peg or 941188.3.508_1.peg.
- anthranilate + 5-Phospho-alpha-D-ribose 1-diphosphate → Diphosphate + N-(5-Phospho-D-ribosyl)anthranilate in the cytosol. anthranilate phosphoribosyltransferase (EC 2.4.2.18), encoded by 941188.3.507_2_5.peg.
- N-(5-Phospho-D-ribosyl)anthranilate ⇌ 1-(2-Carboxyphenylamino)-1-deoxy-D-ribulose 5-phosphate in the cytosol. phosphoribosylanthranilate isomerase (EC 5.3.1.24), encoded by 941188.3.506_9_6.peg.
- 1-(2-Carboxyphenylamino)-1-deoxy-D-ribulose 5-phosphate + H+ → C-(3-Indolyl)-glycerol 3-phosphate + CO2 + H2O in the cytosol. indole-3-glycerol-phosphate synthase (EC 4.1.1.48), encoded by 941188.3.506_9_6.peg.
- C-(3-Indolyl)-glycerol 3-phosphate + L-serine → Glyceraldehyde 3-phosphate + H2O + L-tryptophan in the cytosol. tryptophan synthase (indoleglycerol phosphate) (EC 4.2.1.20), encoded by 941188.3.504_10.peg or 941188.3.505_11.peg.
- C-(3-Indolyl)-glycerol 3-phosphate ⇌ Glyceraldehyde 3-phosphate + Indole in the cytosol. (1S,2R)-1-C-(indol-3-yl)glycerol 3-phosphate (EC 4.2.1.20), encoded by (SEEPO729_RS10270 and SEEPO729_RS10275) or (SEEPO729_RS16885 or WP_000130724.1).
- Indole + L-serine → H2O + L-tryptophan in the cytosol. tryptophan synthase (indole) (EC 4.2.1.122, 4.2.1.20), encoded by (SEEPO729_RS10270 and SEEPO729_RS10275) or (WP_000130724.1 or SEEPO729_RS16885).
- H+ + L-tryptophan → CO2 + Tryptamine in the cytosol. L-Tryptophan Decarboxy-Lyase (EC 4.1.1.28), encoded by SEEPO729_RS21435 or WP_001005549.1.
- chorismate + Ammonium → anthranilate + H2O + H+ + Pyruvate in the cytosol. anthranilate synthase 2 (EC 4.1.3.27), encoded by (SEEPO729_RS10285 and SEEPO729_RS10290) or (WP_000052222.1 or SEEPO729_RS16905).
- 5-(beta-Formylethyl)-4,6-dihydroxypicolinate + H2O + NADP+ ⇌ 5-(beta-Carboxyethyl)-4,6-dihydroxypicolinate + 2 H+ + NADPH in the cytosol. 5-(2-Formylethyl)-4,6-dihydroxypicolinate: NADP+ Oxidoreductase, encoded by WP_001289141.1 or WP_000799940.1 or SEEPO729_RS01480.
- 5-(beta-Formylethyl)-4,6-dihydroxypicolinate + H2O + NAD+ ⇌ 5-(beta-Carboxyethyl)-4,6-dihydroxypicolinate + 2 H+ + NADH in the cytosol. 5-(2-Formylethyl)-4,6-dihydroxypicolinate: NAD+ Oxidoreductase, encoded by WP_001289141.1 or WP_000799940.1 or SEEPO729_RS01480.
- 2 3-hydroxyanthranilate + 4 O2 → Cinnavalininate + 2 Hydrogen peroxide + 4 H+ + 2 superoxide in the cytosol. Catalase (EC 1.11.1.6), encoded by SEEPO729_RS12480 or SEEPO729_RS21460.
- cis,cis-2-amino-3-(3-oxoprop-1-enyl)but-2-enedioate + H+ → 2-aminomuconate 6-semialdehyde(1-) + CO2 in the cytosol. Picolinic Acid Decarboxylase (EC 4.1.1.45), encoded by WP_001265689.1.